One subsystem of Path2Models BMID000000141131, a genome-scale metabolic model of Mahella australiensis (strain DSM 15567 / CIP 107919 / 50-1 BON): 6 reactions and 17 genes.
The model assigns no subsystems; reactions are grouped by the KEGG pathway of their KEGG reaction, so a group may be only a fragment of its pathway. Arrows are two-way because the pipeline did not curate directions.

1. ATP:(R)-glycerate 3-phosphotransferase, EC 2.7.1.31
   H(+) + 3-phospho-D-glycerate + ADP ⇌ D-glycerate + ATP  (intracellular)
   Genes: Mahau_0401 or MetaCyc_GH33_409_MONOMER

2. acyl-CoA:1-acyl-sn-glycerol-3-phosphate 2-O-acyltransferase, EC 2.3.1.51
   a 1,2-diacylglycerol-3-phosphate + CoA ⇌ 1-acyl-sn-glycerol 3-phosphate + acyl-CoA  (intracellular)
   Genes: Mahau_1674 or MetaCyc_GH33_1716_MONOMER

3. acyl-CoA:sn-glycerol-3-phosphate 1-O-acyltransferase, EC 2.3.1.15
   CoA + 1-acyl-sn-glycerol 3-phosphate ⇌ acyl-CoA + sn-glycerol 3-phosphate(2-)  (intracellular)
   Genes: Mahau_1044 or Mahau_1854 or MetaCyc_GH33_1900_MONOMER

4. ATP:glycerol 3-phosphotransferase, EC 2.7.1.30
   H(+) + sn-glycerol 3-phosphate(2-) + ADP ⇌ ATP + alditol  (intracellular)
   Genes: Mahau_2338 or Mahau_2594 or MetaCyc_GH33_2391_MONOMER or MetaCyc_GH33_2649_MONOMER

5. sn-glycerol-3-phosphate phosphohydrolase, EC 3.1.3.21
   H2O + sn-glycerol 3-phosphate(2-) ⇌ alditol + phosphate  (intracellular)
   Genes: Mahau_2338 or Mahau_2594

6. Digalactosyl-diacylglycerol galactohydrolase, EC 3.2.1.22
   3-[alpha-D-galactosyl-(1->6)-beta-D-galactosyl]-1,2-diacyl-sn-glycerol + H2O ⇌ D-galactopyranose + 1,2-diacyl-3-beta-D-galactosyl-sn-glycerol  (intracellular)
   Genes: Mahau_1075 or Mahau_1944 or Mahau_2319 or Mahau_2684 or Mahau_2771 or Mahau_2969

Subsystem: Glycerolipid metabolism